L-isoleucine biosynthesis II in an organism or community that the file does not name
Subsystem of E_rectale_ATCC33656 (cumbof/muODE), a genome-scale metabolic model of an organism or community that the file does not name. It holds 17 reactions and 7 genes.

reaction | equation | compartment | EC | gene rule | PMID
(2R,3S)-3-methylmalate:NAD+ oxidoreductase | NAD + D-erythro-3-Methylmalate → CO2 + NADH + 2-Oxobutyrate | cytosol | 1.1.1.85 | NC_012781_1_1656 | -
(S)-2-Aceto-2-hydroxybutanoate pyruvate-lyase (carboxylating) | 2-Hydroxyethyl-ThPP + 2-Oxobutyrate ⇌ TPP + 2-Aceto-2-hydroxybutanoate | cytosol | 2.2.1.6 | NC_012781_1_1084 or NC_012781_1_1654 | -
pyruvate:thiamin diphosphate acetaldehydetransferase (decarboxylating) | H+ + Pyruvate + TPP → CO2 + 2-Hydroxyethyl-ThPP | cytosol | 2.2.1.6 | NC_012781_1_1084 or NC_012781_1_1654 | -
2-Acetolactate pyruvate-lyase (carboxylating) | ALCTT + TPP ⇌ Pyruvate + 2-Hydroxyethyl-ThPP | cytosol | 2.2.1.6 | NC_012781_1_1084 or NC_012781_1_1654 | -
pyruvate:pyruvate acetaldehydetransferase (decarboxylating) | H+ + 2 Pyruvate → CO2 + ALCTT | cytosol | 2.2.1.6 | NC_012781_1_1084 or NC_012781_1_1654 | -
pyruvate:2-oxobutanoate acetaldehydetransferase (decarboxylating) | H+ + Pyruvate + 2-Oxobutyrate → CO2 + 2-Aceto-2-hydroxybutanoate | cytosol | 2.2.1.6 | NC_012781_1_1084 or NC_012781_1_1654 | -
ketol-acid reductoisomerase (2-Acetolactate) | H+ + NADPH + 2-Aceto-2-hydroxybutanoate ⇌ NADP + 2,3-Dihydroxy-3-methylvalerate | cytosol | 1.1.1.86 | NC_012781_1_1767 | -
(R)-2,3-Dihydroxy-3-methylpentanoate hydro-lyase | 2,3-Dihydroxy-3-methylvalerate → H2O + 3MOP | cytosol | 4.2.1.9 | NC_012781_1_1655 | -
L-Isoleucine:2-oxoglutarate aminotransferase | 2-Oxoglutarate + L-Isoleucine ⇌ L-Glutamate + 3MOP | cytosol | 2.6.1.42 | NC_012781_1_2104 | -
L-Leucine:2-oxoglutarate aminotransferase | 2-Oxoglutarate + L-Leucine ⇌ L-Glutamate + 4MOP | cytosol | 2.6.1.42 | NC_012781_1_2104 | -
L-Valine:2-oxoglutarate aminotransferase | 2-Oxoglutarate + L-Valine ⇌ L-Glutamate + 3-Methyl-2-oxobutanoate | cytosol | 2.6.1.42 | NC_012781_1_2104 | -
dihydroxy-acid dehydratase (2,3-dihydroxy-3-methylpentanoate) | 2,3-Dihydroxy-3-methylvalerate → H2O + (R)-2-Oxo-3-methylpentanoate | cytosol | 4.2.1.9 | NC_012781_1_1655 | -
pyruvate:pyruvate acetaldehydetransferase (decarboxylating) | H+ + 2 Pyruvate → CO2 + (2S)-2-hydroxy-2-methyl-3-oxobutanoate | cytosol | 2.2.1.6 | NC_012781_1_1084 or NC_012781_1_1654 | -
(S)-2-Acetolactate pyruvate-lyase (carboxylating) | TPP + (2S)-2-hydroxy-2-methyl-3-oxobutanoate ⇌ Pyruvate + 2-Hydroxyethyl-ThPP | cytosol | 2.2.1.6 | NC_012781_1_1084 or NC_012781_1_1654 | -
2,3-Dihydroxy-3-methylbutanoate hydro-lyase | 2,3-Dihydroxy-isovalerate → H2O + 3-Methyl-2-oxobutanoate | cytosol | 4.2.1.9 | NC_012781_1_1655 | -
(R)-2-Methylmalate hydro-lyase | D-Citramalate ⇌ H2O + Citraconate | cytosol | 4.2.1.35 | NC_012781_1_1763 | -
(R)-2,3-Dihydroxy-3-methylbutanoate hydro-lyase | (2R)-2,3-dihydroxy-3-methylbutanoate → H2O + 3-Methyl-2-oxobutanoate | cytosol | 4.2.1.9 | NC_012781_1_1655 | -

Genes: NC_012781_1_1084, NC_012781_1_1654, NC_012781_1_1656, NC_012781_1_2104, NC_012781_1_1655, NC_012781_1_1763, NC_012781_1_1767